Peptidoglycan biosynthesis in an organism or community that the file does not name
Subsystem of finalModels (diCenzo-GC/S_meliloti_pSymA_swapping), a genome-scale metabolic model of an organism or community that the file does not name. It holds 6 reactions and 4 genes.
The model file names no subsystems; reactions are grouped by the subsystem or pathway that their identifiers have in BiGG, VMH, KEGG or MetaCyc, so a group may be only a fragment of its pathway.

- H2O + Bactoprenyl diphosphate => H+ + Phosphate + Undecaprenylphosphate in the cytosol. Undecaprenyl-diphosphate phosphohydrolase (EC 3.6.1.27), encoded by smc00408 or (smc00408).
- Undecaprenylphosphate + UDPMurAc(oyl-L-Ala-D-gamma-Glu-L-Lys-D-Ala-D-Ala) <=> UMP + MurAc(oyl-L-Ala-D-gamma-Glu-L-Lys-D-Ala-D-Ala)-diphospho- undecaprenol in the cytosol. UDPMurAc(oyl-L-Ala-D-gamma-Glu-L-Lys-D-Ala-D-Ala):undecaprenyl- (EC 2.7.8.13), encoded by smc01863 or (smc01863).
- Undecaprenylphosphate + UDP-N-acetylmuramoyl-L-alanyl-D-glutamyl-6-carboxy-L-lysyl-D-alanyl- D-alanine <=> UMP + Undecaprenyl-diphospho-N-acetylmuramoyl-L-alanyl-D-glutamyl-meso-2-6-diaminopimeloyl-D-alanyl-D-alanine in the cytosol. UDPMurAc(oyl-L-Ala-D-gamma-Glu-L-Lys-D-Ala-D-Ala):undecaprenyl- (EC 2.7.8.13), encoded by smc01863 or (smc01863).
- UDP-N-acetylglucosamine + Undecaprenyl-diphospho-N-acetylmuramoyl-L-alanyl-D-glutamyl-meso-2-6-diaminopimeloyl-D-alanyl-D-alanine <=> UDP + Undecaprenyl-diphospho-N-acetylmuramoyl--N-acetylglucosamine-L-ala-D-glu-meso-2-6-diaminopimeloyl-D-ala-D-ala in the cytosol. UDP-N-acetylglucosamine-N-acetylmuramyl-(pentapeptide)pyrophosphoryl-undecaprenol N-acetylglucosamine transferase (EC 2.4.1.227), encoded by smc01866 or (smc01866).
- UDP-N-acetylglucosamine + MurAc(oyl-L-Ala-D-gamma-Glu-L-Lys-D-Ala-D-Ala)-diphospho- undecaprenol <=> UDP + Undecaprenyl-diphospho-N-acetylmuramoyl-(N-acetylglucosamine)-L-alanyl-gamma-D-glutamyl-L-lysyl-D-alanyl-D-alanine in the cytosol. UDP-N-acetylglucosamine-N-acetylmuramyl-(pentapeptide)pyrophosphoryl-undecaprenol N-acetylglucosamine transferase (EC 2.4.1.227), encoded by smc01866 or (smc01866).
- NH3 + ATP + Undecaprenyl-diphospho-N-acetylmuramoyl-(N-acetylglucosamine)-L-alanyl-gamma-D-glutamyl-L-lysyl-D-alanyl-D-alanine => H+ + Phosphate + ADP + Undecaprenyl-diphospho-N-acetylmuramoyl-(N-acetylglucosamine)-L-alanyl-D-isoglutaminyl-L-lysyl-D-alanyl-D-alanine in the cytosol. Undecaprenyl-diphospho-N-acetylmuramoyl-(N-acetylglucosamine)- (EC 6.3.5.-), encoded by smc00948 or (smc00948).